irreversible_cochliobolus_maize_leaf_community (niazchebuet/mazie_CH): Lysine degradation
Organism: an organism or community that the file does not name
44 reactions and 25 genes.
The model file names no subsystems; reactions are grouped by the subsystem or pathway that their identifiers have in BiGG, VMH, KEGG or MetaCyc, so a group may be only a fragment of its pathway.

- 2-Ketoglutarate + L-Lysine + H+ + NADPH → H2O + NADP + N6-(L-1,3-Dicarboxypropyl)-L-Lysine in the cytosol. N6-(L-1,3-Dicarboxypropyl)-L-lysine NADP+ oxidoreductase (L-lysine-forming), encoded by GRMZM2G181362 or GRMZM5G846339 or GRMZM5G801369 or GRMZM5G846339 or GRMZM2G110324 or GRMZM5G846339 or lkrsdh1 or GRMZM5G801369 or GRMZM2G110324 or GRMZM5G801369 or lkrsdh1 or GRMZM2G110324 or lkrsdh1.
- H2O + NAD + N6-(L-1,3-Dicarboxypropyl)-L-Lysine → Allysine + Glt + H+ + NADH in the cytosol. N6-(L-1,3-Dicarboxypropyl)-L-lysine NAD+ oxidoreductase|N6-(L-1,3-Dicarboxypropyl)-L-lysine NAD+ oxidoreductase (L-glutamate-forming), encoded by GRMZM2G181362 or GRMZM2G056081 or GRMZM2G110324 or GRMZM2G056081 or lkrsdh1 or GRMZM2G110324 or lkrsdh1.
- H2O + NAD + Allysine → L-2-Aminoadipate + H+ + NADH in the cytosol. L-2-Aminoadipate-6-semialdehyde NAD+ 6-oxidoreductase, encoded by GRMZM2G393146 or GRMZM2G130440.
- 2-Ketoglutarate + L-Lysine + H+ + NADPH → H2O + NADP + N6-(L-1,3-Dicarboxypropyl)-L-Lysine in the d. N6-(L-1,3-Dicarboxypropyl)-L-lysine NADP+ oxidoreductase (L-lysine-forming), encoded by GRMZM2G181362 or GRMZM5G846339 or GRMZM5G801369 or GRMZM5G846339 or GRMZM2G110324 or GRMZM5G846339 or lkrsdh1 or GRMZM5G801369 or GRMZM2G110324 or GRMZM5G801369 or lkrsdh1 or GRMZM2G110324 or lkrsdh1.
- H2O + NAD + N6-(L-1,3-Dicarboxypropyl)-L-Lysine → Allysine + Glt + H+ + NADH in the d. N6-(L-1,3-Dicarboxypropyl)-L-lysine NAD+ oxidoreductase|N6-(L-1,3-Dicarboxypropyl)-L-lysine NAD+ oxidoreductase (L-glutamate-forming), encoded by GRMZM2G181362 or GRMZM2G056081 or GRMZM2G110324 or GRMZM2G056081 or lkrsdh1 or GRMZM2G110324 or lkrsdh1.
- H2O + NAD + Allysine → L-2-Aminoadipate + H+ + NADH in the d. L-2-Aminoadipate-6-semialdehyde NAD+ 6-oxidoreductase, encoded by GRMZM2G393146 or GRMZM2G130440.
- Crotonoyl-CoA + H+ + NADH → Butanoyl-CoA + NAD in the mitochondrion. Butanoyl-CoA (acceptor) 2,3-oxidoreductase|Butanoyl-CoA NAD+ trans-2-oxidoreductase, encoded by GRMZM2G052630.
- Crotonoyl-CoA + H+ + NADH → Butanoyl-CoA + NAD in the nucleus. Butanoyl-CoA (acceptor) 2,3-oxidoreductase|Butanoyl-CoA NAD+ trans-2-oxidoreductase, encoded by GRMZM2G052630.
- Enzyme N6-(Lipoyl)Lysine + 2-Oxoadipate → [Dihydrolipoyllysine-Residue Succinyltransferase] S-Glutaryldihydrolipoyllysine + CO2 in the mitochondrion. 2-Oxoadipate lipoamde 2-oxidoreductase(decarboxylating and acceptor-succinylating), encoded by GRMZM2G142863.
- CoA + [Dihydrolipoyllysine-Residue Succinyltransferase] S-Glutaryldihydrolipoyllysine → Glutaryl-CoA + Enzyme N6-(Dihydrolipoyl)Lysine in the mitochondrion. Glutaryl-CoA dihydrolipoamide S-succinyltransferase (rev), encoded by GRMZM2G079538.
- Glutaryl-CoA + Enzyme N6-(Dihydrolipoyl)Lysine → CoA + [Dihydrolipoyllysine-Residue Succinyltransferase] S-Glutaryldihydrolipoyllysine in the mitochondrion. Glutaryl-CoA dihydrolipoamide S-succinyltransferase (fwd), encoded by GRMZM2G079538.
- Enzyme N6-(Lipoyl)Lysine + 2-Oxoadipate → [Dihydrolipoyllysine-Residue Succinyltransferase] S-Glutaryldihydrolipoyllysine + CO2 in the nucleus. 2-Oxoadipate lipoamde 2-oxidoreductase(decarboxylating and acceptor-succinylating), encoded by GRMZM2G142863.
- CoA + [Dihydrolipoyllysine-Residue Succinyltransferase] S-Glutaryldihydrolipoyllysine → Glutaryl-CoA + Enzyme N6-(Dihydrolipoyl)Lysine in the nucleus. Glutaryl-CoA dihydrolipoamide S-succinyltransferase (rev), encoded by GRMZM2G079538.
- Glutaryl-CoA + Enzyme N6-(Dihydrolipoyl)Lysine → CoA + [Dihydrolipoyllysine-Residue Succinyltransferase] S-Glutaryldihydrolipoyllysine in the nucleus. Glutaryl-CoA dihydrolipoamide S-succinyltransferase (fwd), encoded by GRMZM2G079538.
- Oxygen + L-Pipecolate → Hydrogen Peroxide + (S)-2,3,4,5-Tetrahydropyridine-2-Carboxylate in the cytosol. L-Pipecolate oxygen 1,6-oxidoreductase, encoded by GRMZM2G052266.
- Oxygen + L-Pipecolate → Hydrogen Peroxide + (S)-2,3,4,5-Tetrahydropyridine-2-Carboxylate in the d. L-Pipecolate oxygen 1,6-oxidoreductase, encoded by GRMZM2G052266.
- Allysine + H2O + NADP → L-2-Aminoadipate + H+ + NADPH in the mitochondrion. L-2-Aminoadipate-6-semialdehyde NADP+ 6-oxidoreductase, encoded by GRMZM2G393146 or GRMZM2G130440.
- Allysine + H2O + NADP → L-2-Aminoadipate + H+ + NADPH in the compartment p. L-2-Aminoadipate-6-semialdehyde NADP+ 6-oxidoreductase, encoded by GRMZM2G393146 or GRMZM2G130440.
- Allysine + NADP + H2O → L-2-Aminoadipate + H+ + NADPH in the compartment x. L-2-Aminoadipate-6-semialdehyde NADP+ 6-oxidoreductase, encoded by GRMZM2G393146 or GRMZM2G130440.
- Allysine + H2O + NADP → L-2-Aminoadipate + H+ + NADPH in the nucleus. L-2-Aminoadipate-6-semialdehyde NADP+ 6-oxidoreductase, encoded by GRMZM2G393146 or GRMZM2G130440.
- Allysine + H2O + NADP → L-2-Aminoadipate + H+ + NADPH in the q. L-2-Aminoadipate-6-semialdehyde NADP+ 6-oxidoreductase, encoded by GRMZM2G393146 or GRMZM2G130440.
- 4-Trimethylammoniobutanal + Gly → 3-Hydroxy-N6,N6,N6-Trimethyl-L-Lysine in the compartment p. 5,10-Methylenetetrahydrofolate:glycine hydroxymethyltransferase, encoded by GRMZM2G043887 or GRMZM2G002178.
- 4-Trimethylammoniobutanal + Gly → 3-Hydroxy-N6,N6,N6-Trimethyl-L-Lysine in the q. 5,10-Methylenetetrahydrofolate:glycine hydroxymethyltransferase, encoded by GRMZM2G043887 or GRMZM2G002178.
- 2 Protein + N6,N6,N6-Trimethyl-L-Lysine → Protein N6,N6,N6-Trimethyl-L-Lysine + 2 H2O in the mitochondrion. rxn11598, encoded by GRMZM2G107289 or GRMZM2G086801 or GRMZM2G107289 or GRMZM2G077463 or GRMZM2G086801 or GRMZM2G077463.
- Adenosyl-Homo-Cys + Protein N6,N6,N6-Trimethyl-L-Lysine → Protein N6,N6-Dimethyl-L-Lysine + S-Adenosyl-L-Methionine in the mitochondrion. (rev), encoded by GRMZM2G473138.
- Protein N6,N6-Dimethyl-L-Lysine + S-Adenosyl-L-Methionine → Adenosyl-Homo-Cys + Protein N6,N6,N6-Trimethyl-L-Lysine in the mitochondrion. (fwd), encoded by GRMZM2G473138.
- 2 Protein + N6,N6,N6-Trimethyl-L-Lysine → Protein N6,N6,N6-Trimethyl-L-Lysine + 2 H2O in the compartment p. rxn11598, encoded by GRMZM2G107289 or GRMZM2G086801 or GRMZM2G107289 or GRMZM2G077463 or GRMZM2G086801 or GRMZM2G077463.
- Adenosyl-Homo-Cys + Protein N6,N6,N6-Trimethyl-L-Lysine → Protein N6,N6-Dimethyl-L-Lysine + S-Adenosyl-L-Methionine in the compartment p. (rev), encoded by GRMZM2G473138.
- Protein N6,N6-Dimethyl-L-Lysine + S-Adenosyl-L-Methionine → Adenosyl-Homo-Cys + Protein N6,N6,N6-Trimethyl-L-Lysine in the compartment p. (fwd), encoded by GRMZM2G473138.
- 2 Protein + N6,N6,N6-Trimethyl-L-Lysine → Protein N6,N6,N6-Trimethyl-L-Lysine + 2 H2O in the compartment x. rxn11598, encoded by GRMZM2G107289 or GRMZM2G086801 or GRMZM2G107289 or GRMZM2G077463 or GRMZM2G086801 or GRMZM2G077463.
- Adenosyl-Homo-Cys + Protein N6,N6,N6-Trimethyl-L-Lysine → Protein N6,N6-Dimethyl-L-Lysine + S-Adenosyl-L-Methionine in the compartment x. (rev), encoded by GRMZM2G473138.
- Protein N6,N6-Dimethyl-L-Lysine + S-Adenosyl-L-Methionine → Adenosyl-Homo-Cys + Protein N6,N6,N6-Trimethyl-L-Lysine in the compartment x. (fwd), encoded by GRMZM2G473138.
- 2 Protein + N6,N6,N6-Trimethyl-L-Lysine → Protein N6,N6,N6-Trimethyl-L-Lysine + 2 H2O in the nucleus. rxn11598, encoded by GRMZM2G107289 or GRMZM2G086801 or GRMZM2G107289 or GRMZM2G077463 or GRMZM2G086801 or GRMZM2G077463.
- Adenosyl-Homo-Cys + Protein N6,N6,N6-Trimethyl-L-Lysine → Protein N6,N6-Dimethyl-L-Lysine + S-Adenosyl-L-Methionine in the nucleus. (rev), encoded by GRMZM2G473138.
- Protein N6,N6-Dimethyl-L-Lysine + S-Adenosyl-L-Methionine → Adenosyl-Homo-Cys + Protein N6,N6,N6-Trimethyl-L-Lysine in the nucleus. (fwd), encoded by GRMZM2G473138.
- 2 Protein + N6,N6,N6-Trimethyl-L-Lysine → Protein N6,N6,N6-Trimethyl-L-Lysine + 2 H2O in the q. rxn11598, encoded by GRMZM2G107289 or GRMZM2G086801 or GRMZM2G107289 or GRMZM2G077463 or GRMZM2G086801 or GRMZM2G077463.
- Adenosyl-Homo-Cys + Protein N6,N6,N6-Trimethyl-L-Lysine → Protein N6,N6-Dimethyl-L-Lysine + S-Adenosyl-L-Methionine in the q. (rev), encoded by GRMZM2G473138.
- Protein N6,N6-Dimethyl-L-Lysine + S-Adenosyl-L-Methionine → Adenosyl-Homo-Cys + Protein N6,N6,N6-Trimethyl-L-Lysine in the q. (fwd), encoded by GRMZM2G473138.
- L-Lysine → Cadaverine + CO2 in the compartment p. L-lysine carboxy-lyase (cadaverine-forming) (fwd), encoded by GRMZM5G842645 or GRMZM2G021406 or GRMZM5G842645 or AC191622.3_FGP003 or GRMZM5G842645 or GRMZM2G073634 or GRMZM5G842645 or GRMZM2G008726 or GRMZM5G842645 or GRMZM2G059392 or GRMZM2G021406 or AC191622.3_FGP003 or GRMZM2G021406 or GRMZM2G073634 or GRMZM2G021406 or GRMZM2G008726 or GRMZM2G021406 or GRMZM2G059392 or AC191622.3_FGP003 or GRMZM2G073634 or AC191622.3_FGP003 or GRMZM2G008726 or AC191622.3_FGP003 or GRMZM2G059392 or GRMZM2G073634 or GRMZM2G008726 or GRMZM2G073634 or GRMZM2G059392 or GRMZM2G008726 or GRMZM2G059392.
- Cadaverine + CO2 → L-Lysine in the compartment p. L-lysine carboxy-lyase (cadaverine-forming) (rev), encoded by GRMZM5G842645 or GRMZM2G021406 or GRMZM5G842645 or AC191622.3_FGP003 or GRMZM5G842645 or GRMZM2G073634 or GRMZM5G842645 or GRMZM2G008726 or GRMZM5G842645 or GRMZM2G059392 or GRMZM2G021406 or AC191622.3_FGP003 or GRMZM2G021406 or GRMZM2G073634 or GRMZM2G021406 or GRMZM2G008726 or GRMZM2G021406 or GRMZM2G059392 or AC191622.3_FGP003 or GRMZM2G073634 or AC191622.3_FGP003 or GRMZM2G008726 or AC191622.3_FGP003 or GRMZM2G059392 or GRMZM2G073634 or GRMZM2G008726 or GRMZM2G073634 or GRMZM2G059392 or GRMZM2G008726 or GRMZM2G059392.
- L-Lysine → Cadaverine + CO2 in the q. L-lysine carboxy-lyase (cadaverine-forming) (fwd), encoded by GRMZM5G842645 or GRMZM2G021406 or GRMZM5G842645 or AC191622.3_FGP003 or GRMZM5G842645 or GRMZM2G073634 or GRMZM5G842645 or GRMZM2G008726 or GRMZM5G842645 or GRMZM2G059392 or GRMZM2G021406 or AC191622.3_FGP003 or GRMZM2G021406 or GRMZM2G073634 or GRMZM2G021406 or GRMZM2G008726 or GRMZM2G021406 or GRMZM2G059392 or AC191622.3_FGP003 or GRMZM2G073634 or AC191622.3_FGP003 or GRMZM2G008726 or AC191622.3_FGP003 or GRMZM2G059392 or GRMZM2G073634 or GRMZM2G008726 or GRMZM2G073634 or GRMZM2G059392 or GRMZM2G008726 or GRMZM2G059392.
- Cadaverine + CO2 → L-Lysine in the q. L-lysine carboxy-lyase (cadaverine-forming) (rev), encoded by GRMZM5G842645 or GRMZM2G021406 or GRMZM5G842645 or AC191622.3_FGP003 or GRMZM5G842645 or GRMZM2G073634 or GRMZM5G842645 or GRMZM2G008726 or GRMZM5G842645 or GRMZM2G059392 or GRMZM2G021406 or AC191622.3_FGP003 or GRMZM2G021406 or GRMZM2G073634 or GRMZM2G021406 or GRMZM2G008726 or GRMZM2G021406 or GRMZM2G059392 or AC191622.3_FGP003 or GRMZM2G073634 or AC191622.3_FGP003 or GRMZM2G008726 or AC191622.3_FGP003 or GRMZM2G059392 or GRMZM2G073634 or GRMZM2G008726 or GRMZM2G073634 or GRMZM2G059392 or GRMZM2G008726 or GRMZM2G059392.
- Electron-Transferring Flavoprotein + Glutaryl-CoA → CO2 + Crotonoyl-CoA + Etf-Reduced in the compartment x. (fwd), encoded by GRMZM2G002959.
- CO2 + Crotonoyl-CoA + Etf-Reduced → Electron-Transferring Flavoprotein + Glutaryl-CoA in the compartment x. (rev), encoded by GRMZM2G002959.